One subsystem of AGORA2 Bacillus cereus MSX D12, a genome-scale metabolic model of Bacillus cereus MSX D12, version 2.01: 8 reactions and 12 genes.

- 5-Aminosalicylic Acid (Mesalamine) + Acetyl-CoA → N-Acetyl-5-Aminosalicylic Acid + CoA in the cytosol. 5-aminosalicylic acid acetylation, encoded by 1053222.3.2163_48.peg or 1053222.3.2884_48.peg.
- O2 [extracellular space] + R788 (Fostamatinib) [extracellular space] → CO2 [extracellular space] + H+ [cytosol] + phosphate [cytosol] + R406 [extracellular space]. Glycerone Phosphate Phosphohydrolase (Fostamatinib), encoded by 1053222.3.1212.peg or 1053222.3.2610.peg.
- Chloramphenicol + H+ + NADPH ⇌ H2O + NADP+ + Nitrosochloramphenicol in the cytosol. Chloramphenicol Microbiota nitroreduction, encoded by 1053222.3.2327.peg or 1053222.3.2575.peg or 1053222.3.4674.peg.
- Clonazepam + 3 H+ + 3 NADPH ⇌ 7-Aminoclonazepam + 2 H2O + 3 NADP+ in the cytosol. Clonazepam Microbiota nitroreduction, encoded by 1053222.3.2327.peg or 1053222.3.2575.peg or 1053222.3.4674.peg.
- Gemcitabine + H2O + H+ → 2,2-Difluorodeoxyuridine + Ammonium in the cytosol. Cytidine Deaminase (Gemcitabine), encoded by 1053222.3.1257.peg or 1053222.3.2757.peg or 1053222.3.3611.peg.
- 5-Fluorocytosine + H2O + H+ → 5-Fluorouracil + Ammonium in the cytosol. Cytosine Deaminase (5-Fluorocytosine), encoded by 1053222.3.1067.peg or 1053222.3.1068.peg.
- Acetyl-CoA + Isoniazid ⇌ N-Acetylisoniazid + CoA in the cytosol. 5-aminosalicylic acid acetylation, encoded by 1053222.3.2163_48.peg or 1053222.3.2884_48.peg.
- 3 H+ + 3 NADPH + Nitrazepam, Benzalin, Neozepam ⇌ 7-Amino Nitrozepam + 2 H2O + 3 NADP+ in the cytosol. Nitrazepam Microbiota nitroreduction, encoded by 1053222.3.2327.peg or 1053222.3.2575.peg or 1053222.3.4674.peg.

Subsystem: Drug metabolism